Starch and sucrose metabolism in Latilactobacillus sakei
Subsystem of Lactobacillus sakei strain wikim 22 (Tjmoutinho/Lactobacillus), a genome-scale metabolic model of Latilactobacillus sakei. It holds 4 reactions and 3 genes.
The model file names no subsystems; reactions are grouped by the subsystem or pathway that their identifiers have in BiGG, VMH, KEGG or MetaCyc, so a group may be only a fragment of its pathway.

reaction | equation | compartment | EC | gene rule | PMID
cellobiose glucohydrolase | H2O + CELB → 2 beta-D-Glucose | cytosol | 3.2.1.21 | 1599_._17_._peg_._828 | -
3-phospho-D-glyceroyl-phosphate:alpha-D-glucose-1-phosphate 6-phosphotransferase | H+ + Glucose-1-phosphate + 1,3-Bisphospho-D-glycerate ⇌ 3-Phosphoglycerate + alpha-D-glucose-1,6-biphosphate | cytosol | 2.7.1.106 | 1599_._17_._peg_._511 | -
alpha,alpha-Trehalose-6-phosphate phosphoglucohydrolase | H2O + Trehalose 6-phosphate ⇌ D-Glucose + D-glucose-6-phosphate | cytosol | 3.2.1.122, 3.2.1.93 | 1599_._17_._peg_._801 | -
cellobiose glucohydrolase | H2O + CELB → 2 D-Glucose | cytosol | 3.2.1.21, 3.2.1.74 | 1599_._17_._peg_._828 | -

Genes: 1599_._17_._peg_._828, 1599_._17_._peg_._511, 1599_._17_._peg_._801